# Nitrogen cycle - Burkholderia mallei FMH 23344
KEGG pathway bmaf01310
Organism: Burkholderia mallei FMH 23344 (Prokaryotes > Bacteria > Betaproteobacteria > Burkholderia)
Genes are placed on KEGG's reference pathway by orthology. The organism may not use every step.
Class: Pathway map

This map is essentially the same as map00910 Nitrogen metabolism, but an emphasis here is how chemical compounds are transformed as a biogeochemical cycle and how different microorganisms are involved in specific transformation processes represented by KEGG module M numbers. They include: nitrogen fixation of converting atmospheric nitrogen to ammonia by diazotrophs, such as Rhizobium and Klebsiella, nitrification or oxidation of ammonia to nitrite and nitrate by denitrifying bacteria, such as Nitrosospira, denitrification or reduction of nitrate ultimately to molecular nitrogen by denitrifying bacteria, such as Pseudomonas, dissimilatory nitrate reduction from nitrate to ammonia by many bacteria including Enterobacteria, and annamox or anaerobic ammonium oxidation for conversion of nitrite and ammonium ion directly to molecular nitrogen by certain Planctomycetota. In the nitrogen cycle, eukaryotes are involved only in the energy-consuming assimilatory nitrate reduction. More details of organism groups responsible for each transformation step can be viewed from Taxonomy mapping.

## Dissimilatory nitrate reduction, nitrate => ammonia (module M00530, complete in this genome)
1. Nitrate => Nitrite. Nitrite + Acceptor + H2O <=> Nitrate + Reduced acceptor (R00798, EC 1.7.99.-). Catalysed by nitrate reductase / nitrite oxidoreductase, alpha subunit: DM51_1419; nitrate reductase / nitrite oxidoreductase, beta subunit: narH (DM51_1420); assimilatory nitrate reductase catalytic subunit: DM51_2728; nitrate reductase gamma subunit: narI (DM51_1422). Alternatively: Nitrate + Hydroquinone <=> Nitrite + Quinone + H2O (R09497, EC 1.7.5.1). Catalysed by nitrate reductase / nitrite oxidoreductase, alpha subunit: DM51_1419; nitrate reductase / nitrite oxidoreductase, beta subunit: narH; nitrate reductase gamma subunit: narI.
2. Nitrite => Ammonia. Ammonia + 3 NAD+ + 2 H2O <=> Nitrite + 3 NADH + 3 H+ (R00787, EC 1.7.1.15, 1.7.1.4). Catalysed by nitrite reductase (NADH) large subunit: nirB (DM51_4760); nitrite reductase (NADH) small subunit: nirD (DM51_4759); nitrite reductase [NAD(P)H] small subunit: DM51_2727; nitrite reductase [NAD(P)H] large subunit: nirB (DM51_2726).

## Denitrification, nitrate => nitrogen (module M00529, partly present)
1. Nitrate => Nitrite. Reaction R00798 (DM51_1419, narH, DM51_2728, narI), as in step 1 of module M00530.
2. Nitrite => Nitric oxide. Nitric oxide + H2O + Ferricytochrome c <=> Nitrite + Ferrocytochrome c + H+ (R00783, EC 1.7.2.1). Catalysed by nitrite reductase (NO-forming): nirK (DM51_4456), DM51_4494. Alternatively: Nitric oxide + H2O + Oxidized azurin <=> Nitrite + Reduced azurin + H+ (R00785, EC 1.7.2.1). Catalysed by nitrite reductase (NO-forming): nirK, DM51_4494.
3. Nitric oxide => Nitrous oxide. 2 Nitric oxide + 2 Ferrocytochrome c + 2 H+ <=> Nitrous oxide + 2 Ferricytochrome c + H2O (R00294, EC 1.7.2.5). Catalysed by nitric oxide reductase subunit B: DM51_416, DM51_4495.
4. Nitrous oxide => Nitrogen. Nitrogen + 2 Ferricytochrome c + H2O <=> Nitrous oxide + 2 Ferrocytochrome c + 2 H+ (R02804, EC 1.7.2.4). Catalysed by nitrous-oxide reductase: nosZ (DM51_748).

## Modules complete in this genome
Assimilatory nitrate reduction, nitrate => ammonia (M00531)
Dissimilatory nitrate reduction, nitrate => ammonia (M00530)
